Citrate cycle (TCA cycle) - Arthrobacter sp. ERGS1:01
KEGG pathway are00020
Organism: Arthrobacter sp. ERGS1:01 (Prokaryotes > Bacteria > Actinomycetota > Arthrobacter)
Derived from the reference map by orthology, which does not show that the pathway is active here.
Class: Metabolism > Carbohydrate metabolism

[Citrate cycle (TCA cycle, Krebs cycle) (module M00009, complete in this genome)]
1) Acetyl-CoA + Oxaloacetate <=> Citrate. Citrate + CoA <=> Acetyl-CoA + H2O + Oxaloacetate (R00351, EC 2.3.3.1). Catalysed by citrate synthase: AL755_17280.
2) Citrate <=> Isocitrate. Citrate <=> cis-Aconitate + H2O (R01325, EC 4.2.1.3). Catalysed by aconitate hydratase: acnA (AL755_08850). Then: Isocitrate <=> cis-Aconitate + H2O (R01900, EC 4.2.1.3). Catalysed by aconitate hydratase: acnA. Alternatively: Citrate <=> Isocitrate (R01324, EC 4.2.1.3). Catalysed by aconitate hydratase: acnA.
3) Isocitrate => 2-Oxoglutarate. Isocitrate + NADP+ <=> Oxalosuccinate + NADPH + H+ (R01899, EC 1.1.1.42). Catalysed by isocitrate dehydrogenase: AL755_05380. Then: Oxalosuccinate <=> 2-Oxoglutarate + CO2 (R00268, EC 1.1.1.42). Catalysed by isocitrate dehydrogenase: AL755_05380. Alternatively: Isocitrate + NADP+ <=> 2-Oxoglutarate + CO2 + NADPH + H+ (R00267, EC 1.1.1.42). Catalysed by isocitrate dehydrogenase: AL755_05380.
4) 2-Oxoglutarate + Enzyme N6-(lipoyl)lysine => [Dihydrolipoyllysine-residue succinyltransferase] S-succinyldihydrolipoyllysine. 2-Oxoglutarate + Thiamin diphosphate <=> 3-Carboxy-1-hydroxypropyl-ThPP + CO2 (R00621, EC 1.2.4.2). Catalysed by multifunctional 2-oxoglutarate metabolism enzyme: kgd (AL755_16055). Then: 3-Carboxy-1-hydroxypropyl-ThPP + Enzyme N6-(lipoyl)lysine <=> [Dihydrolipoyllysine-residue succinyltransferase] S-succinyldihydrolipoyllysine + Thiamin diphosphate (R03316, EC 1.2.4.2). Catalysed by multifunctional 2-oxoglutarate metabolism enzyme: kgd. Alternatively: 2-Oxoglutarate + Enzyme N6-(lipoyl)lysine <=> [Dihydrolipoyllysine-residue succinyltransferase] S-succinyldihydrolipoyllysine + CO2 (R01700, EC 1.2.4.2). Catalysed by multifunctional 2-oxoglutarate metabolism enzyme: kgd.
5) [Dihydrolipoyllysine-residue succinyltransferase] S-succinyldihydrolipoyllysine <=> Succinyl-CoA + Enzyme N6-(dihydrolipoyl)lysine. Succinyl-CoA + Enzyme N6-(dihydrolipoyl)lysine <=> CoA + [Dihydrolipoyllysine-residue succinyltransferase] S-succinyldihydrolipoyllysine (R02570, EC 2.3.1.61). Catalysed by multifunctional 2-oxoglutarate metabolism enzyme: kgd.
6) Enzyme N6-(dihydrolipoyl)lysine <=> Enzyme N6-(lipoyl)lysine. Enzyme N6-(dihydrolipoyl)lysine + NAD+ <=> Enzyme N6-(lipoyl)lysine + NADH + H+ (R07618, EC 1.8.1.4). Catalysed by dihydrolipoyl dehydrogenase: AL755_08680.
7) Succinyl-CoA <=> Succinate. ATP + Succinate + CoA <=> ADP + Orthophosphate + Succinyl-CoA (R00405, EC 6.2.1.5). Catalysed by succinyl-CoA synthetase alpha subunit: AL755_04840; succinyl-CoA synthetase beta subunit: AL755_04835.
8) Succinate <=> Fumarate. Quinone + Succinate <=> Hydroquinone + Fumarate (R02164, EC 1.3.5.1). Catalysed by succinate dehydrogenase flavoprotein subunit: AL755_05540; succinate dehydrogenase iron-sulfur subunit: AL755_05535; succinate dehydrogenase cytochrome b subunit: AL755_05550; succinate dehydrogenase membrane anchor subunit: AL755_05545.
9) Fumarate <=> (S)-Malate. (S)-Malate <=> Fumarate + H2O (R01082, EC 4.2.1.2). Catalysed by fumarate hydratase, class II: aspA (AL755_05765).
10) (S)-Malate => Oxaloacetate. (S)-Malate + NAD+ <=> Oxaloacetate + NADH + H+ (R00342, EC 1.1.1.37). Catalysed by malate dehydrogenase: AL755_17560. Alternatively: (S)-Malate + Quinone <=> Oxaloacetate + Hydroquinone (R00361, EC 1.1.5.4). Catalysed by malate dehydrogenase (quinone): AL755_15300.

[Further reactions]
  Pyruvate + Thiamin diphosphate => 2-(alpha-Hydroxyethyl)thiamine diphosphate. Pyruvate + Thiamin diphosphate <=> 2-(alpha-Hydroxyethyl)thiamine diphosphate + CO2 (R00014, EC 1.2.4.1). Catalysed by pyruvate dehydrogenase E1 component: AL755_14485, AL755_10710.
  2-(alpha-Hydroxyethyl)thiamine diphosphate + Enzyme N6-(lipoyl)lysine <=> [Dihydrolipoyllysine-residue acetyltransferase] S-acetyldihydrolipoyllysine + Thiamin diphosphate (R03270, EC 1.2.4.1). Catalysed by pyruvate dehydrogenase E1 component: AL755_14485, AL755_10710.
  Oxaloacetate => Phosphoenolpyruvate. GTP + Oxaloacetate <=> GDP + Phosphoenolpyruvate + CO2 (R00431, EC 4.1.1.32). Catalysed by phosphoenolpyruvate carboxykinase (GTP): AL755_02445.
  Oxaloacetate => Phosphoenolpyruvate. ITP + Oxaloacetate <=> IDP + Phosphoenolpyruvate + CO2 (R00726, EC 4.1.1.32). Catalysed by phosphoenolpyruvate carboxykinase (GTP): AL755_02445.
  Pyruvate => Oxaloacetate. ATP + Pyruvate + HCO3- <=> ADP + Orthophosphate + Oxaloacetate (R00344, EC 6.4.1.1). Catalysed by pyruvate carboxylase: AL755_08140.

[Modules complete in this genome]
  Citrate cycle, first carbon oxidation, oxaloacetate => 2-oxoglutarate (M00010)
  Citrate cycle, second carbon oxidation, 2-oxoglutarate => oxaloacetate (M00011)
  Gluconeogenesis, oxaloacetate => fructose-6P (M00003)
  Citrate cycle (TCA cycle, Krebs cycle) (M00009)
  Methylcitrate cycle (M00982)
